Pathway: Biosynthesis of siderophore group nonribosomal peptides - Serratia sp. NGAS9
KEGG pathway sern01053
Organism: Serratia sp. NGAS9 (Prokaryotes > Bacteria > Enterobacteria > Serratia)
The steps and any description are KEGG's general ones. This genome's genes are matched to them by orthology.
Only part of this genome's gene assignments is listed here.
Class: Metabolism > Metabolism of terpenoids and polyketides

[Reactions]
  (2S,3S)-2,3-Dihydro-2,3-dihydroxybenzoate => 2,3-Dihydroxybenzoate. (2S,3S)-2,3-Dihydro-2,3-dihydroxybenzoate + NAD+ <=> 2,3-Dihydroxybenzoate + NADH + H+ (R01505, EC 1.3.1.28). Catalysed by 2,3-dihydro-2,3-dihydroxybenzoate dehydrogenase: dhbA (GUC32_15975).
  2,3-Dihydroxybenzoate => Enterochelin. 6 ATP + 3 2,3-Dihydroxybenzoate + 3 L-Serine <=> Enterochelin + 6 AMP + 6 Diphosphate (R07644, EC 6.3.2.14). Catalysed by enterobactin synthetase component D / holo-[acyl-carrier protein] synthase: GUC32_15985.
